One subsystem of candida_albicans (mohammadmirhakkak/Candida-albicans-microbiome-interaction), a genome-scale metabolic model of Candida albicans: 6 reactions.
The model file names no subsystems; reactions are grouped by the subsystem or pathway that their identifiers have in BiGG, VMH, KEGG or MetaCyc, so a group may be only a fragment of its pathway.

1. UDP-N-acetylmuramoyl-L-alanyl-D-glutamate:L-lysine ligase
   ATP + L-lysine + UDP-N-acetylmuramoyl-L-alanyl-D-glutamate <=> ADP + phosphate + UDP-N-acetylmuramoyl-L-alanyl-D-glutamyl-L-lysine  (cytosol)

2. UDP-N-acetylmuramoyl-L-alanyl-D-glutamyl-L-lysine:alanyl-D-alanine
   ATP + D-alanyl-D-alanine + UDP-N-acetylmuramoyl-L-alanyl-D-glutamyl-L-lysine <=> ADP + phosphate + UDPMurAc(oyl-L-Ala-D-gamma-Glu-L-Lys-D-Ala-D-Ala)  (cytosol)

3. UDPMurAc(oyl-L-Ala-D-gamma-Glu-L-Lys-D-Ala-D-Ala):undecaprenyl-
   UDPMurAc(oyl-L-Ala-D-gamma-Glu-L-Lys-D-Ala-D-Ala) + di-trans,octa-cis-undecaprenyl phosphate <=> UMP + MurAc(oyl-L-Ala-D-gamma-Glu-L-Lys-D-Ala-D-Ala)-diphospho-undecaprenol  (cytosol)

4. UDPMurAc(oyl-L-Ala-D-gamma-Glu-L-Lys-D-Ala-D-Ala):undecaprenyl-
   UDP-N-acetylmuramoyl-L-alanyl-D-glutamyl-6-carboxy-L-lysyl-D-alanyl-D-alanine + di-trans,octa-cis-undecaprenyl phosphate <=> UMP + N-acetylmuramoyl-L-alanyl-D-glutamyl-meso-2,6-diaminopimelyl-D-alanyl-D-alanine-diphosphoundecaprenol  (cytosol)

5. UDP-N-acetylglucosamine-N-acetylmuramyl-(pentapeptide)pyrophosphoryl-undecaprenol N-acetylglucosamine transferase
   UDP-N-acetyl-D-glucosamine + N-acetylmuramoyl-L-alanyl-D-glutamyl-meso-2,6-diaminopimelyl-D-alanyl-D-alanine-diphosphoundecaprenol <=> UDP + N-acetylmuramoyl-L-alanyl-D-glutamyl-meso-2,6-diaminopimelyl-D-alanyl-D-alanine-diphosphoundecaprenyl-N-acetylglucosamine  (cytosol)

6. UDP-N-acetylglucosamine-N-acetylmuramyl-(pentapeptide)pyrophosphoryl-undecaprenol N-acetylglucosamine transferase
   UDP-N-acetyl-D-glucosamine + MurAc(oyl-L-Ala-D-gamma-Glu-L-Lys-D-Ala-D-Ala)-diphospho-undecaprenol <=> UDP + GlcNAc-(1->4)-Mur2Ac(oyl-L-Ala-gamma-D-Glu-L-Lys-D-Ala-D-Ala)-diphosphoundecaprenol  (cytosol)

Subsystem: Peptidoglycan biosynthesis